Polyketide sugar unit biosynthesis in Lactiplantibacillus plantarum WCFS1
Subsystem of Koduru2022 - Lactobacillus plantarum WCFS1  (mifne/co-cultivation-metabolic-atlas), a genome-scale metabolic model of Lactiplantibacillus plantarum WCFS1. It holds 7 reactions and 7 genes.

1. glucose 1 phosphate thymidylyltransferase, EC 2.7.7.24
   dTTP + D-Glucose 1-phosphate + H+ -> dTDPglucose + Diphosphate  (cytoplasm)
   Genes: COBRAProtein323

2. dTDPglucose 4,6-dehydratase, EC 4.2.1.46
   dTDPglucose -> dTDP-4-dehydro-6-deoxy-D-glucose + H2O  (cytoplasm)
   Genes: COBRAProtein762

3. dTDP-4-dehydrorhamnose 3,5-epimerase, EC 5.1.3.13
   dTDP-4-dehydro-6-deoxy-D-glucose <-> dTDP-4-dehydro-6-deoxy-L-mannose  (cytoplasm)
   Genes: COBRAProtein760

4. dTDP-4-dehydrorhamnose reductase, EC 1.1.1.133
   dTDP-6-deoxy-L-mannose + NADP+ <-> dTDP-4-dehydro-6-deoxy-L-mannose + H+ + NADPH  (cytoplasm)
   Genes: COBRAProtein761

5. L-rhamnose isomerase, EC 5.3.1.14
   L-Rhamnose <-> L-Rhamnulose  (cytoplasm)
   Genes: COBRAProtein710

6. rhamnulokinase, EC 2.7.1.5
   ATP + L-Rhamnulose -> ADP + H+ + L-Rhamnulose 1-phosphate  (cytoplasm)
   Genes: COBRAProtein711

7. Rhamnulose-1-phosphate aldolase, EC 4.1.2.19
   L-Rhamnulose 1-phosphate <-> Dihydroxyacetone phosphate + L-Lactaldehyde  (cytoplasm)
   Genes: COBRAProtein712

Genes: COBRAProtein323, COBRAProtein710, COBRAProtein711, COBRAProtein712, COBRAProtein760, COBRAProtein761, COBRAProtein762